Inositol phosphate metabolism - Clostridium sp. MD294
KEGG pathway clod00562
Organism: Clostridium sp. MD294 (Prokaryotes > Bacteria > Clostridia > Clostridium)
Derived from the reference map by orthology, which does not show that the pathway is active here.
Only part of this genome's gene assignments is listed here.
Class: Metabolism > Carbohydrate metabolism

Reactions:
- myo-Inositol <=> 2,4,6/3,5-Pentahydroxycyclohexanone. myo-Inositol + NAD+ <=> 2,4,6/3,5-Pentahydroxycyclohexanone + NADH + H+ (R01183, EC 1.1.1.18). Catalysed by myo-inositol 2-dehydrogenase / D-chiro-inositol 1-dehydrogenase: iolG (C820_002525).
- 2,4,6/3,5-Pentahydroxycyclohexanone <=> 3D-3,5/4-Trihydroxycyclohexane-1,2-dione. 2,4,6/3,5-Pentahydroxycyclohexanone <=> 3D-3,5/4-Trihydroxycyclohexane-1,2-dione + H2O (R02782, EC 4.2.1.44). Catalysed by inosose dehydratase: iolE (C820_002522).
- 3D-3,5/4-Trihydroxycyclohexane-1,2-dione => 5-Deoxy-D-glucuronate. 3D-3,5/4-Trihydroxycyclohexane-1,2-dione + H2O <=> 5-Deoxy-D-glucuronate (R08603, EC 3.7.1.22). Catalysed by 3D-(3,5/4)-trihydroxycyclohexane-1,2-dione acylhydrolase (decyclizing): iolD (C820_002518).
- 5-Deoxy-D-glucuronate <=> 2-Deoxy-5-keto-D-gluconic acid (R08503, EC 5.3.1.30). Catalysed by 5-deoxy-glucuronate isomerase: iolB (C820_002517).
- 2-Deoxy-5-keto-D-gluconic acid => 2-Deoxy-5-keto-D-gluconic acid 6-phosphate. 2-Deoxy-5-keto-D-gluconic acid + ATP <=> 2-Deoxy-5-keto-D-gluconic acid 6-phosphate + ADP (R05661, EC 2.7.1.92). Catalysed by 5-dehydro-2-deoxygluconokinase: iolC (C820_002519).
- Glycerone phosphate => D-Glyceraldehyde 3-phosphate. D-Glyceraldehyde 3-phosphate <=> Glycerone phosphate (R01015, EC 5.3.1.1). Catalysed by triosephosphate isomerase (TIM): tpiA (C820_001550).
- 1D-chiro-Inositol <=> 1-Keto-D-chiro-inositol. 1D-chiro-Inositol + NAD+ <=> 1-Keto-D-chiro-inositol + NADH + H+ (R09951, EC 1.1.1.369). Catalysed by myo-inositol 2-dehydrogenase / D-chiro-inositol 1-dehydrogenase: iolG.
- 1-Keto-D-chiro-inositol <=> 2,4,6/3,5-Pentahydroxycyclohexanone (R09952, EC 5.3.99.11). Catalysed by 2-keto-myo-inositol isomerase: iolI (C820_002524).
